# Carbon metabolism - Paenarthrobacter sp. YJN-D
KEGG pathway payn01200
Organism: Paenarthrobacter sp. YJN-D (Prokaryotes > Bacteria > Actinomycetota > Paenarthrobacter)
The steps and any description are KEGG's general ones. This genome's genes are matched to them by orthology.
Only part of this genome's gene assignments is listed here.
Class: Pathway map

## Pentose phosphate pathway (Pentose phosphate cycle) (module M00004, complete in this genome)
(1) beta-D-Glucose 6-phosphate => D-Glucono-1,5-lactone 6-phosphate. beta-D-Glucose 6-phosphate + NADP+ <=> D-Glucono-1,5-lactone 6-phosphate + NADPH + H+ (R02736, EC 1.1.1.363, 1.1.1.49). Catalysed by glucose-6-phosphate 1-dehydrogenase: HMI60_02890, HMI60_04725. Alternatively: beta-D-Glucose 6-phosphate + NAD+ <=> D-Glucono-1,5-lactone 6-phosphate + NADH + H+ (R10907, EC 1.1.1.363). Catalysed by glucose-6-phosphate 1-dehydrogenase: HMI60_02890, HMI60_04725.
(2) D-Glucono-1,5-lactone 6-phosphate => 6-Phospho-D-gluconate. D-Glucono-1,5-lactone 6-phosphate + H2O <=> 6-Phospho-D-gluconate (R02035, EC 3.1.1.31). Catalysed by 6-phosphogluconolactonase: pgl (HMI60_02880).
(3) 6-Phospho-D-gluconate => D-Ribulose 5-phosphate. 6-Phospho-D-gluconate + NADP+ <=> D-Ribulose 5-phosphate + CO2 + NADPH + H+ (R01528, EC 1.1.1.44). Catalysed by 6-phosphogluconate dehydrogenase: gnd (HMI60_00015), gndA (HMI60_04525). Alternatively: 6-Phospho-D-gluconate + NAD+ <=> D-Ribulose 5-phosphate + CO2 + NADH + H+ (R10221, EC 1.1.1.343). Catalysed by 6-phosphogluconate dehydrogenase: gnd, gndA.
(4) D-Ribulose 5-phosphate <=> D-Xylulose 5-phosphate (R01529, EC 5.1.3.1). Catalysed by ribulose-phosphate 3-epimerase: rpe (HMI60_01720).
(5) From the product of step 3: D-Ribulose 5-phosphate <=> D-Ribose 5-phosphate. D-Ribose 5-phosphate <=> D-Ribulose 5-phosphate (R01056, EC 5.3.1.6). Catalysed by ribose 5-phosphate isomerase B: HMI60_04365, HMI60_09440, HMI60_19850.
(6) D-Ribose 5-phosphate + D-Xylulose 5-phosphate <=> Sedoheptulose 7-phosphate + D-Glyceraldehyde 3-phosphate. Sedoheptulose 7-phosphate + D-Glyceraldehyde 3-phosphate <=> D-Ribose 5-phosphate + D-Xylulose 5-phosphate (R01641, EC 2.2.1.1). Catalysed by transketolase: HMI60_02905, HMI60_19820, HMI60_19825.
(7) Sedoheptulose 7-phosphate + D-Glyceraldehyde 3-phosphate <=> D-Erythrose 4-phosphate + D-Fructose 6-phosphate (R08575, EC 2.2.1.2). Catalysed by transaldolase: tal (HMI60_02900).
(8) D-Erythrose 4-phosphate + D-Xylulose 5-phosphate <=> D-Fructose 6-phosphate + D-Glyceraldehyde 3-phosphate. D-Fructose 6-phosphate + D-Glyceraldehyde 3-phosphate <=> D-Erythrose 4-phosphate + D-Xylulose 5-phosphate (R01067, EC 2.2.1.1). Catalysed by transketolase: HMI60_02905, HMI60_19820, HMI60_19825.
(9) D-Fructose 6-phosphate <=> alpha-D-Glucose 6-phosphate. alpha-D-Glucose 6-phosphate <=> D-Fructose 6-phosphate (R13199, EC 5.3.1.9). Catalysed by glucose-6-phosphate isomerase: HMI60_02895.
(10) alpha-D-Glucose 6-phosphate <=> beta-D-Glucose 6-phosphate (R02739, EC 5.3.1.9). Catalysed by glucose-6-phosphate isomerase: HMI60_02895.

## Glycolysis (Embden-Meyerhof pathway), glucose => pyruvate (module M00001, complete in this genome)
(1) alpha-D-Glucose => alpha-D-Glucose 6-phosphate. ATP + alpha-D-Glucose <=> ADP + alpha-D-Glucose 6-phosphate (R01786, EC 2.7.1.2). Catalysed by glucokinase: HMI60_00330, HMI60_01095, HMI60_07855, HMI60_11090. Alternatively: Polyphosphate + alpha-D-Glucose <=> Polyphosphate + alpha-D-Glucose 6-phosphate (R02189, EC 2.7.1.63). Catalysed by polyphosphate glucokinase: HMI60_01290.
(2) alpha-D-Glucose 6-phosphate <=> D-Fructose 6-phosphate. Reaction R13199 (HMI60_02895), as in step 9 of module M00004.
(3) D-Fructose 6-phosphate => D-Fructose 1,6-bisphosphate. ATP + D-Fructose 6-phosphate <=> ADP + D-Fructose 1,6-bisphosphate (R00756, EC 2.7.1.11). Catalysed by ATP-dependent phosphofructokinase / diphosphate-dependent phosphofructokinase: HMI60_14435.
(4) D-Fructose 1,6-bisphosphate <=> Glycerone phosphate + D-Glyceraldehyde 3-phosphate (R01068, EC 4.1.2.13). Catalysed by fructose-bisphosphate aldolase, class II: fbaA (HMI60_06650), HMI60_11100.
(5) Glycerone phosphate <=> D-Glyceraldehyde 3-phosphate. D-Glyceraldehyde 3-phosphate <=> Glycerone phosphate (R01015, EC 5.3.1.1). Catalysed by triosephosphate isomerase (TIM): HMI60_02865.
(6) D-Glyceraldehyde 3-phosphate <=> 3-Phospho-D-glyceroyl phosphate. D-Glyceraldehyde 3-phosphate + Orthophosphate + NAD+ <=> 3-Phospho-D-glyceroyl phosphate + NADH + H+ (R01061, EC 1.2.1.12). Catalysed by glyceraldehyde 3-phosphate dehydrogenase (phosphorylating): gap (HMI60_02855), HMI60_04480.
(7) 3-Phospho-D-glyceroyl phosphate <=> 3-Phospho-D-glycerate. ATP + 3-Phospho-D-glycerate <=> ADP + 3-Phospho-D-glyceroyl phosphate (R01512, EC 2.7.2.3). Catalysed by phosphoglycerate kinase: HMI60_02860.
(8) 3-Phospho-D-glycerate <=> 2-Phospho-D-glycerate. 2-Phospho-D-glycerate <=> 3-Phospho-D-glycerate (R01518, EC 5.4.2.11). Catalysed by 2,3-bisphosphoglycerate-dependent phosphoglycerate mutase: HMI60_08150.
(9) 2-Phospho-D-glycerate <=> Phosphoenolpyruvate. 2-Phospho-D-glycerate <=> Phosphoenolpyruvate + H2O (R00658, EC 4.2.1.11). Catalysed by enolase 1/2/3: eno (HMI60_10155).
(10) Phosphoenolpyruvate => Pyruvate. ATP + Pyruvate <=> ADP + Phosphoenolpyruvate (R00200, EC 2.7.1.40). Catalysed by pyruvate kinase: pyk (HMI60_01825).

## Citrate cycle (TCA cycle, Krebs cycle) (module M00009, complete in this genome)
(1) Acetyl-CoA + Oxaloacetate <=> Citrate. Citrate + CoA <=> Acetyl-CoA + H2O + Oxaloacetate (R00351, EC 2.3.3.1, 2.3.3.5). Catalysed by citrate synthase: HMI60_13550; 2-methylcitrate synthase: HMI60_00930.
(2) Citrate => Isocitrate. Citrate <=> cis-Aconitate + H2O (R01325, EC 4.2.1.3). Catalysed by aconitate hydratase A / 2-methylisocitrate dehydratase: HMI60_01560. Then: Isocitrate <=> cis-Aconitate + H2O (R01900, EC 4.2.1.3). Catalysed by aconitate hydratase A / 2-methylisocitrate dehydratase: HMI60_01560. Alternatively: Citrate <=> Isocitrate (R01324, EC 4.2.1.3). Catalysed by aconitate hydratase A / 2-methylisocitrate dehydratase: HMI60_01560.
(3) Isocitrate => 2-Oxoglutarate. Isocitrate + NADP+ <=> Oxalosuccinate + NADPH + H+ (R01899, EC 1.1.1.42). Catalysed by isocitrate dehydrogenase: HMI60_09860. Then: Oxalosuccinate <=> 2-Oxoglutarate + CO2 (R00268, EC 1.1.1.42). Catalysed by isocitrate dehydrogenase: HMI60_09860. Alternatively: Isocitrate + NADP+ <=> 2-Oxoglutarate + CO2 + NADPH + H+ (R00267, EC 1.1.1.42). Catalysed by isocitrate dehydrogenase: HMI60_09860.
(4) 2-Oxoglutarate + Enzyme N6-(lipoyl)lysine => [Dihydrolipoyllysine-residue succinyltransferase] S-succinyldihydrolipoyllysine. 2-Oxoglutarate + Thiamin diphosphate <=> 3-Carboxy-1-hydroxypropyl-ThPP + CO2 (R00621, EC 1.2.4.2). Catalysed by multifunctional 2-oxoglutarate metabolism enzyme: HMI60_12695. Then: 3-Carboxy-1-hydroxypropyl-ThPP + Enzyme N6-(lipoyl)lysine <=> [Dihydrolipoyllysine-residue succinyltransferase] S-succinyldihydrolipoyllysine + Thiamin diphosphate (R03316, EC 1.2.4.2). Catalysed by multifunctional 2-oxoglutarate metabolism enzyme: HMI60_12695. Alternatively: 2-Oxoglutarate + Enzyme N6-(lipoyl)lysine <=> [Dihydrolipoyllysine-residue succinyltransferase] S-succinyldihydrolipoyllysine + CO2 (R01700, EC 1.2.4.2). Catalysed by multifunctional 2-oxoglutarate metabolism enzyme: HMI60_12695.
(5) [Dihydrolipoyllysine-residue succinyltransferase] S-succinyldihydrolipoyllysine => Succinyl-CoA + Enzyme N6-(dihydrolipoyl)lysine. Succinyl-CoA + Enzyme N6-(dihydrolipoyl)lysine <=> CoA + [Dihydrolipoyllysine-residue succinyltransferase] S-succinyldihydrolipoyllysine (R02570, EC 2.3.1.61). Catalysed by multifunctional 2-oxoglutarate metabolism enzyme: HMI60_12695.
(6) Enzyme N6-(dihydrolipoyl)lysine => Enzyme N6-(lipoyl)lysine. Enzyme N6-(dihydrolipoyl)lysine + NAD+ <=> Enzyme N6-(lipoyl)lysine + NADH + H+ (R07618, EC 1.8.1.4). Catalysed by dihydrolipoyl dehydrogenase: lpdA (HMI60_01395).
(7) Succinyl-CoA <=> Succinate. ATP + Succinate + CoA <=> ADP + Orthophosphate + Succinyl-CoA (R00405, EC 6.2.1.5). Catalysed by succinyl-CoA synthetase alpha subunit: sucD (HMI60_09075); succinyl-CoA synthetase beta subunit: sucC (HMI60_09070).
(8) Succinate <=> Fumarate. Quinone + Succinate <=> Hydroquinone + Fumarate (R02164, EC 1.3.5.1). Catalysed by succinate dehydrogenase flavoprotein subunit: HMI60_10065; succinate dehydrogenase iron-sulfur subunit: HMI60_10060; succinate dehydrogenase cytochrome b subunit: sdhC (HMI60_10075).
(9) Fumarate <=> (S)-Malate. (S)-Malate <=> Fumarate + H2O (R01082, EC 4.2.1.2). Catalysed by fumarate hydratase, class II: HMI60_10360.
(10) (S)-Malate => Oxaloacetate. (S)-Malate + Quinone <=> Oxaloacetate + Hydroquinone (R00361, EC 1.1.5.4). Catalysed by malate dehydrogenase (quinone): HMI60_12115.

## Methylcitrate cycle (module M00982, complete in this genome)
(1) Oxaloacetate + Propanoyl-CoA <=> 2-Methylcitrate. 2-Methylcitrate + CoA <=> Propanoyl-CoA + Oxaloacetate + H2O (R00931, EC 2.3.3.5). Catalysed by 2-methylcitrate synthase: HMI60_00930.
(2) 2-Methylcitrate => 2-Methyl-trans-aconitate. Reaction R11263.
(3) 2-Methyl-trans-aconitate => (Z)-But-2-ene-1,2,3-tricarboxylate. Reaction R11264.
Alternative to steps 2-3: 2-Methylcitrate => (Z)-But-2-ene-1,2,3-tricarboxylate. 2-Methylcitrate <=> (Z)-But-2-ene-1,2,3-tricarboxylate + H2O (R04424, EC 4.2.1.79). Catalysed by 2-methylcitrate dehydratase: HMI60_00940.
(4) (Z)-But-2-ene-1,2,3-tricarboxylate <=> (2S,3R)-3-Hydroxybutane-1,2,3-tricarboxylate. (2S,3R)-3-Hydroxybutane-1,2,3-tricarboxylate <=> (Z)-But-2-ene-1,2,3-tricarboxylate + H2O (R04425, EC 4.2.1.99). Catalysed by aconitate hydratase A / 2-methylisocitrate dehydratase: HMI60_01560.
(5) (2S,3R)-3-Hydroxybutane-1,2,3-tricarboxylate <=> Succinate. (2S,3R)-3-Hydroxybutane-1,2,3-tricarboxylate <=> Pyruvate + Succinate (R00409, EC 4.1.3.30). Catalysed by isocitrate/methylisocitrate lyase: aceA (HMI60_07430); methylisocitrate lyase: prpB (HMI60_00935).
(6) Succinate <=> Fumarate. Reaction R02164 (HMI60_10065, HMI60_10060, sdhC), as in step 8 of module M00009.
(7) Fumarate <=> (S)-Malate. Reaction R01082 (HMI60_10360), as in step 9 of module M00009.
(8) (S)-Malate => Oxaloacetate. Reaction R00361 (HMI60_12115), as in step 10 of module M00009.

## Formaldehyde assimilation, ribulose monophosphate pathway (module M00345, complete in this genome)
(1) D-Ribulose 5-phosphate + Formaldehyde <=> D-arabino-Hex-3-ulose 6-phosphate (R05338, EC 4.1.2.43). Catalysed by 3-hexulose-6-phosphate synthase: hxlA (HMI60_06410).
(2) D-arabino-Hex-3-ulose 6-phosphate <=> D-Fructose 6-phosphate (R05339, EC 5.3.1.27). Catalysed by 6-phospho-3-hexuloisomerase: hxlB (HMI60_06405).
(3) D-Fructose 6-phosphate => D-Fructose 1,6-bisphosphate. Reaction R00756 (HMI60_14435), as in step 3 of module M00001.
(4) D-Fructose 1,6-bisphosphate <=> D-Glyceraldehyde 3-phosphate. Reaction R01068 (fbaA, HMI60_11100), as in step 4 of module M00001.

## Glycine cleavage system (module M00621, complete in this genome)
(1) Glycine + Lipoylprotein <=> [Protein]-S8-aminomethyldihydrolipoyllysine + CO2 (R03425, EC 1.4.4.2). Catalysed by glycine cleavage system P protein (glycine dehydrogenase): gcvP (HMI60_08715), gcvP (HMI60_19255).
(2) [Protein]-S8-aminomethyldihydrolipoyllysine + Tetrahydrofolate <=> Dihydrolipoylprotein + 5,10-Methylenetetrahydrofolate + Ammonia (R04125, EC 2.1.2.10). Catalysed by glycine cleavage system T protein (aminomethyltransferase): gcvT (HMI60_08720), gcvT (HMI60_19250).
(3) Dihydrolipoylprotein => Lipoylprotein. Dihydrolipoylprotein + NAD+ <=> Lipoylprotein + NADH + H+ (R03815, EC 1.8.1.4). Catalysed by dihydrolipoyl dehydrogenase: lpdA.
(4) From the substrate of step 2: Glycine + Tetrahydrofolate => Ammonia + 5,10-Methylenetetrahydrofolate. Glycine + Tetrahydrofolate + NAD+ <=> 5,10-Methylenetetrahydrofolate + Ammonia + CO2 + NADH + H+ (R01221, EC 1.4.1.27). Catalysed by glycine cleavage system P protein (glycine dehydrogenase): gcvP; dihydrolipoyl dehydrogenase: lpdA; glycine cleavage system T protein (aminomethyltransferase): gcvT; glycine cleavage system H protein: gcvH (HMI60_01055), gcvH (HMI60_08725), gcvH (HMI60_19245).

## Serine biosynthesis, glycerate-3P => serine (module M00020, complete in this genome)
(1) 3-Phospho-D-glycerate => 3-Phosphonooxypyruvate. 3-Phospho-D-glycerate + NAD+ <=> 3-Phosphonooxypyruvate + NADH + H+ (R01513, EC 1.1.1.95). Catalysed by D-3-phosphoglycerate dehydrogenase / 2-oxoglutarate reductase: HMI60_12045.
(2) 3-Phosphonooxypyruvate => O-Phospho-L-serine. O-Phospho-L-serine + 2-Oxoglutarate <=> 3-Phosphonooxypyruvate + L-Glutamate (R04173, EC 2.6.1.52). Catalysed by phosphoserine aminotransferase: HMI60_08860.
(3) O-Phospho-L-serine => L-Serine. O-Phospho-L-serine + H2O <=> L-Serine + Orthophosphate (R00582, EC 3.1.3.3). Catalysed by phosphoserine phosphatase: serB (HMI60_03060).

## Cysteine biosynthesis, serine => cysteine (module M00021, complete in this genome)
(1) L-Serine => O-Acetyl-L-serine. L-Serine + Acetyl-CoA <=> O-Acetyl-L-serine + CoA (R00586, EC 2.3.1.30). Catalysed by serine O-acetyltransferase: cysE (HMI60_04515).
(2) O-Acetyl-L-serine + Hydrogen sulfide => L-Cysteine. O-Acetyl-L-serine + Hydrogen sulfide <=> L-Cysteine + Acetate (R00897, EC 2.5.1.47). Catalysed by cysteine synthase: cysK (HMI60_04510), HMI60_12655.

## Reductive pentose phosphate cycle (Calvin cycle) (module M00165, partly present)
(1) CO2 + D-Ribulose 1,5-bisphosphate => 3-Phospho-D-glycerate. Reaction R00024.
(2) 3-Phospho-D-glycerate <=> 3-Phospho-D-glyceroyl phosphate. Reaction R01512 (HMI60_02860), as in step 7 of module M00001.
(3) 3-Phospho-D-glyceroyl phosphate <=> D-Glyceraldehyde 3-phosphate. Reaction R01061 (gap, HMI60_04480), as in step 6 of module M00001.
(4) D-Glyceraldehyde 3-phosphate <=> Glycerone phosphate. Reaction R01015 (HMI60_02865), as in step 5 of module M00001.
(5) D-Glyceraldehyde 3-phosphate + Glycerone phosphate <=> D-Fructose 1,6-bisphosphate. Reaction R01068 (fbaA, HMI60_11100), as in step 4 of module M00001.
(6) D-Fructose 1,6-bisphosphate => D-Fructose 6-phosphate. D-Fructose 1,6-bisphosphate + H2O <=> D-Fructose 6-phosphate + Orthophosphate (R00762, EC 3.1.3.11). Catalysed by fructose-1,6-bisphosphatase II: glpX (HMI60_10375).
(7) D-Fructose 6-phosphate + D-Glyceraldehyde 3-phosphate <=> D-Erythrose 4-phosphate + D-Xylulose 5-phosphate. Reaction R01067 (HMI60_02905, HMI60_19820, HMI60_19825), as in step 8 of module M00004.
(8) D-Erythrose 4-phosphate + Glycerone phosphate => Sedoheptulose 1,7-bisphosphate. Sedoheptulose 1,7-bisphosphate <=> Glycerone phosphate + D-Erythrose 4-phosphate (R01829, EC 4.1.2.13). Catalysed by fructose-bisphosphate aldolase, class II: fbaA, HMI60_11100.
(9) From the product of step 7: D-Erythrose 4-phosphate + D-Fructose 6-phosphate <=> Sedoheptulose 7-phosphate + D-Glyceraldehyde 3-phosphate. Reaction R08575 (tal), as in step 7 of module M00004.
(10) From the product of step 8: Sedoheptulose 1,7-bisphosphate => Sedoheptulose 7-phosphate. Reaction R01845.
(11) Sedoheptulose 7-phosphate + D-Glyceraldehyde 3-phosphate <=> D-Ribose 5-phosphate + D-Xylulose 5-phosphate. Reaction R01641 (HMI60_02905, HMI60_19820, HMI60_19825), as in step 6 of module M00004.
(12) D-Ribose 5-phosphate <=> D-Ribulose 5-phosphate. Reaction R01056 (HMI60_04365, HMI60_09440, HMI60_19850), as in step 5 of module M00004.
(13) From the product of step 11: D-Xylulose 5-phosphate <=> D-Ribulose 5-phosphate. Reaction R01529 (rpe), as in step 4 of module M00004.
(14) D-Ribulose 5-phosphate => D-Ribulose 1,5-bisphosphate. Reaction R01523.

## Photorespiration (module M00532, partly present)
(1) D-Ribulose 1,5-bisphosphate => 2-Phosphoglycolate + 3-Phospho-D-glycerate. Reaction R03140.
(2) 2-Phosphoglycolate => Glycolate. Reaction R01334.
(3) Glycolate + Oxygen => Glyoxylate + Hydrogen peroxide. Reaction R00475.
(4) Hydrogen peroxide => Oxygen. 2 Hydrogen peroxide <=> Oxygen + 2 H2O (R00009, EC 1.11.1.6). Catalysed by catalase: HMI60_14865.
(5) From the product of step 3: Glyoxylate + L-Glutamate => 2-Oxoglutarate + Glycine. Glycine + 2-Oxoglutarate <=> Glyoxylate + L-Glutamate (R00372, EC 2.6.1.44). Catalysed by alanine-glyoxylate transaminase / serine-glyoxylate transaminase / serine-pyruvate transaminase: HMI60_16930.
Alternative to step 5: Glyoxylate => Glycine. L-Alanine + Glyoxylate <=> Pyruvate + Glycine (R00369, EC 2.6.1.44). Catalysed by alanine-glyoxylate transaminase / serine-glyoxylate transaminase / serine-pyruvate transaminase: HMI60_16930.
(6) Glycine => L-Serine. 5,10-Methylenetetrahydrofolate + Glycine + H2O <=> Tetrahydrofolate + L-Serine (R00945, EC 2.1.2.1). Catalysed by glycine hydroxymethyltransferase: HMI60_09980, HMI60_18540, HMI60_19240.
(7) L-Serine + Glyoxylate <=> Hydroxypyruvate + Glycine (R00588, EC 2.6.1.45). Catalysed by alanine-glyoxylate transaminase / serine-glyoxylate transaminase / serine-pyruvate transaminase: HMI60_16930.
(8) Hydroxypyruvate => D-Glycerate. Reaction R01388 or R01392.
(9) D-Glycerate => 3-Phospho-D-glycerate. Reaction R01514.
(10) From the product of step 7: Glycine => Ammonia. Reaction R01221 (gcvP, lpdA, gcvT, gcvH), as in step 4 of module M00621.

## Semi-phosphorylative Entner-Doudoroff pathway, gluconate => glycerate-3P (module M00308, partly present)
(1) D-Gluconic acid => 2-Dehydro-3-deoxy-D-gluconate. Reaction R01538.
(2) 2-Dehydro-3-deoxy-D-gluconate => 2-Dehydro-3-deoxy-6-phospho-D-gluconate. ATP + 2-Dehydro-3-deoxy-D-gluconate <=> ADP + 2-Dehydro-3-deoxy-6-phospho-D-gluconate (R01541, EC 2.7.1.45). Catalysed by 2-dehydro-3-deoxygluconokinase: HMI60_19580.
(3) 2-Dehydro-3-deoxy-6-phospho-D-gluconate <=> D-Glyceraldehyde 3-phosphate + Pyruvate (R05605, EC 4.1.2.14). Catalysed by 2-dehydro-3-deoxyphosphogluconate aldolase / (4S)-4-hydroxy-2-oxoglutarate aldolase: eda (HMI60_01865), HMI60_19565.
(4) D-Glyceraldehyde 3-phosphate <=> 3-Phospho-D-glyceroyl phosphate. Reaction R01061 (gap, HMI60_04480), as in step 6 of module M00001.
(5) 3-Phospho-D-glyceroyl phosphate <=> 3-Phospho-D-glycerate. Reaction R01512 (HMI60_02860), as in step 7 of module M00001.

## Glyoxylate cycle (module M00012, partly present)
(1) Acetyl-CoA + Oxaloacetate <=> Citrate. Reaction R00351 (HMI60_13550, HMI60_00930), as in step 1 of module M00009.
(2) Citrate => cis-Aconitate. Reaction R01325 (HMI60_01560), as in step 2 of module M00009.
(3) cis-Aconitate => Isocitrate. Reaction R01900 (HMI60_01560), as in step 2 of module M00009.
(4) Isocitrate => Glyoxylate. Isocitrate <=> Succinate + Glyoxylate (R00479, EC 4.1.3.1). Catalysed by isocitrate/methylisocitrate lyase: aceA.
(5) Acetyl-CoA + Glyoxylate <=> (S)-Malate. (S)-Malate + CoA <=> Acetyl-CoA + H2O + Glyoxylate (R00472, EC 2.3.3.9). Catalysed by malate synthase: HMI60_07425, aceB (HMI60_16375).
(6) (S)-Malate <=> Oxaloacetate. Reaction R00342.

## Further reactions
Acetyl-CoA => Malonyl-CoA. ATP + Acetyl-CoA + HCO3- <=> ADP + Orthophosphate + Malonyl-CoA (R00742, EC 6.4.1.2). Catalysed by acetyl-CoA/propionyl-CoA/long-chain acyl-CoA carboxylase, biotin carboxylase, biotin carboxyl carrier protein: HMI60_00300, HMI60_10830.
Propanoyl-CoA => (S)-Methylmalonyl-CoA. ATP + Propanoyl-CoA + HCO3- <=> ADP + Orthophosphate + (S)-Methylmalonyl-CoA (R01859, EC 6.4.1.3). Catalysed by acetyl-CoA/propionyl-CoA/long-chain acyl-CoA carboxylase, biotin carboxylase, biotin carboxyl carrier protein: HMI60_00300, HMI60_10830; propionyl-CoA/long-chain acyl-CoA carboxylase carboxyl transferase subunit: HMI60_10870.
Crotonoyl-CoA <=> (S)-3-Hydroxybutanoyl-CoA. (S)-3-Hydroxybutanoyl-CoA <=> Crotonoyl-CoA + H2O (R03026, EC 4.2.1.150). Catalysed by short-chain-enoyl-CoA hydratase: HMI60_15690.
Acetoacetyl-CoA <=> Acetyl-CoA. 2 Acetyl-CoA <=> CoA + Acetoacetyl-CoA (R00238, EC 2.3.1.9). Catalysed by acetyl-CoA C-acetyltransferase: HMI60_02990, HMI60_03150, HMI60_06280, HMI60_10260, HMI60_14350.
Pyruvate => Phosphoenolpyruvate. ATP + Pyruvate + H2O <=> AMP + Phosphoenolpyruvate + Orthophosphate (R00199, EC 2.7.9.2). Catalysed by pyruvate, water dikinase: ppsA (HMI60_02355).
Phosphoenolpyruvate => Oxaloacetate. Orthophosphate + Oxaloacetate <=> H2O + Phosphoenolpyruvate + CO2 (R00345, EC 4.1.1.31). Catalysed by phosphoenolpyruvate carboxylase: ppc (HMI60_07590).
Pyruvate => Oxaloacetate. ATP + Pyruvate + HCO3- <=> ADP + Orthophosphate + Oxaloacetate (R00344, EC 6.4.1.1). Catalysed by pyruvate carboxylase: HMI60_01085.
(S)-Malate <=> Pyruvate. (S)-Malate + NAD+ <=> Pyruvate + CO2 + NADH + H+ (R00214, EC 1.1.1.38). Catalysed by malate dehydrogenase (oxaloacetate-decarboxylating): HMI60_16370, HMI60_18600.
Acetate <=> Acetyl phosphate. ATP + Acetate <=> ADP + Acetyl phosphate (R00315, EC 2.7.2.1). Catalysed by acetate kinase: HMI60_02295.
Acetate => Acetyl-CoA. ATP + Acetate + CoA <=> AMP + Diphosphate + Acetyl-CoA (R00235, EC 6.2.1.1). Catalysed by acetyl-CoA synthetase: HMI60_06470, acs (HMI60_16120).
Formate + Tetrahydrofolate => 10-Formyltetrahydrofolate. Tetrahydrofolate + Formate + ATP <=> ADP + Orthophosphate + 10-Formyltetrahydrofolate (R00943, EC 6.3.4.3). Catalysed by formate--tetrahydrofolate ligase: HMI60_14000.
10-Formyltetrahydrofolate => 5,10-Methenyltetrahydrofolate. 5,10-Methenyltetrahydrofolate + H2O <=> 10-Formyltetrahydrofolate + H+ (R01655, EC 3.5.4.9). Catalysed by methylenetetrahydrofolate dehydrogenase (NADP+) / methenyltetrahydrofolate cyclohydrolase: HMI60_06350, HMI60_09985; methenyltetrahydrofolate cyclohydrolase: HMI60_06355.
5,10-Methenyltetrahydrofolate => 5,10-Methylenetetrahydrofolate. 5,10-Methylenetetrahydrofolate + NADP+ <=> 5,10-Methenyltetrahydrofolate + NADPH (R01220, EC 1.5.1.5). Catalysed by methylenetetrahydrofolate dehydrogenase (NADP+) / methenyltetrahydrofolate cyclohydrolase: HMI60_06350, HMI60_09985.
Propanoyl-CoA => Propenoyl-CoA. Propanoyl-CoA + Oxygen <=> Propenoyl-CoA + Hydrogen peroxide (R12356, EC 1.3.3.6). Catalysed by acyl-CoA oxidase: HMI60_03140.
3-Oxopropanoate => Acetyl-CoA. 3-Oxopropanoate + CoA + NAD+ <=> Acetyl-CoA + CO2 + NADH + H+ (R00705, EC 1.2.1.18, 1.2.1.27). Catalysed by malonate-semialdehyde dehydrogenase (acetylating) / methylmalonate-semialdehyde dehydrogenase: HMI60_06435, HMI60_09100.
3-Oxopropanoate => Acetyl-CoA. 3-Oxopropanoate + CoA + NADP+ <=> Acetyl-CoA + CO2 + NADPH + H+ (R00706, EC 1.2.1.18). Catalysed by malonate-semialdehyde dehydrogenase (acetylating) / methylmalonate-semialdehyde dehydrogenase: HMI60_06435, HMI60_09100.
D-Ribose 5-phosphate <=> 5-Phospho-alpha-D-ribose 1-diphosphate. ATP + D-Ribose 5-phosphate <=> AMP + 5-Phospho-alpha-D-ribose 1-diphosphate (R01049, EC 2.7.6.1). Catalysed by ribose-phosphate pyrophosphokinase: HMI60_10560.
Pyruvate => Acetyl-CoA. Pyruvate + CoA + NAD+ <=> Acetyl-CoA + CO2 + NADH + H+ (R00209, EC 1.2.1.104). Catalysed by pyruvate dehydrogenase E1 component: aceE (HMI60_04595), aceE (HMI60_16285); dihydrolipoyl dehydrogenase: lpdA; pyruvate dehydrogenase E2 component (dihydrolipoyllysine-residue acetyltransferase): sucB (HMI60_01390).
Butanoyl-CoA => Crotonoyl-CoA. Butanoyl-CoA + FAD <=> FADH2 + Crotonoyl-CoA (R01175, EC 1.3.3.6). Catalysed by acyl-CoA oxidase: HMI60_03140.
(S)-3-Hydroxybutanoyl-CoA <=> Acetoacetyl-CoA. (S)-3-Hydroxybutanoyl-CoA + NADP+ <=> Acetoacetyl-CoA + NADPH + H+ (R01976, EC 1.1.1.157). Catalysed by 3-hydroxybutyryl-CoA dehydrogenase: HMI60_09445, HMI60_15685.
2-Oxoglutarate => Succinyl-CoA. 2-Oxoglutarate + CoA + NAD+ <=> Succinyl-CoA + CO2 + NADH + H+ (R08549, EC 1.2.1.105). Catalysed by dihydrolipoyl dehydrogenase: lpdA; multifunctional 2-oxoglutarate metabolism enzyme: HMI60_12695.
alpha-D-Glucose 6-phosphate <=> beta-D-Fructose 6-phosphate (R02740, EC 5.3.1.9). Catalysed by glucose-6-phosphate isomerase: HMI60_02895.
L-Serine => Ammonia + Pyruvate. L-Serine <=> Pyruvate + Ammonia (R00220, EC 4.3.1.17, 4.3.1.19). Catalysed by L-serine dehydratase: HMI60_01930, HMI60_08730, HMI60_18565, HMI60_19235; threonine dehydratase: HMI60_10285, HMI60_18065.
D-Gluconic acid => 6-Phospho-D-gluconate. ATP + D-Gluconic acid <=> ADP + 6-Phospho-D-gluconate (R01737, EC 2.7.1.12). Catalysed by gluconokinase: HMI60_06575, HMI60_13175.
Formaldehyde => Formate. Formaldehyde + NAD+ + H2O <=> Formate + NADH + H+ (R00604, EC 1.2.1.46). Catalysed by glutathione-independent formaldehyde dehydrogenase: fdhA (HMI60_06340).
D-Glucono-1,5-lactone => D-Gluconic acid. D-Glucono-1,5-lactone + H2O <=> D-Gluconic acid (R01519, EC 3.1.1.17). Catalysed by gluconolactonase: HMI60_06720.

## Modules complete in this genome
Serine biosynthesis, glycerate-3P => serine (M00020)
Cysteine biosynthesis, serine => cysteine (M00021)
Formaldehyde assimilation, ribulose monophosphate pathway (M00345)
Citrate cycle, first carbon oxidation, oxaloacetate => 2-oxoglutarate (M00010)
Citrate cycle, second carbon oxidation, 2-oxoglutarate => oxaloacetate (M00011)
Glycolysis, core module involving three-carbon compounds (M00002)
Pentose phosphate pathway (Pentose phosphate cycle) (M00004)
PRPP biosynthesis, ribose-5P => PRPP (M00005)
Pentose phosphate pathway, oxidative phase, glucose-6P => ribulose-5P (M00006)
Glycolysis (Embden-Meyerhof pathway), glucose => pyruvate (M00001)
Pentose phosphate pathway, non-oxidative phase, fructose-6P => ribose-5P (M00007)
Citrate cycle (TCA cycle, Krebs cycle) (M00009)
Glycine cleavage system (M00621)
Pyruvate oxidation, pyruvate => acetyl-CoA (M00307)
Methylcitrate cycle (M00982)
